Exchange/demand reaction in Lactobacillus crispatus JV V01
Subsystem of AGORA2 Lactobacillus crispatus JV V01, a genome-scale metabolic model of Lactobacillus crispatus JV V01, version 2.01. It holds 140 reactions and 123 genes.
Reactions are grouped by the subsystem they have in other AGORA2 strains.

1. Demand for ATP, Cytosolic
   ATP + H2O => ADP + H+ + phosphate  (cytoplasm)
   MetaNetX MNXR892

2. DNA replication
   => DNA replication  (cytoplasm)
   Genes: HMPREF0506_RS10320 and HMPREF0506_RS02690 and (WP_005720234.1 or HMPREF0506_RS06920) and HMPREF0506_RS09870 and HMPREF0506_RS08250 and (HMPREF0506_RS09905 or WP_005721894.1) and HMPREF0506_RS05030 and (HMPREF0506_RS06795 or HMPREF0506_RS05565) and HMPREF0506_RS04145 and (HMPREF0506_RS09890 or WP_005721039.1) and (HMPREF0506_RS06725 or HMPREF0506_RS08555) and HMPREF0506_RS09500 and HMPREF0506_RS04255 and (HMPREF0506_RS06755 or E6A57_RS05135 [WP_005720168.1]) and (WP_005719718.1 or HMPREF0506_RS05270) and HMPREF0506_RS06760 and unknown gene and HMPREF0506_RS08210 and HMPREF0506_RS09495 and HMPREF0506_RS09875 and (WP_005721040.1 or HMPREF0506_RS09895) and unknown gene and HMPREF0506_RS05035

3. Protein biosynthesis
   => Protein biosynthesis  (cytoplasm)
   Genes: HMPREF0506_RS07315 and HMPREF0506_RS06630 and HMPREF0506_RS07300 and HMPREF0506_RS09515 and HMPREF0506_RS08930 and HMPREF0506_RS01170 and HMPREF0506_RS07265 and HMPREF0506_RS05275 and HMPREF0506_RS10315 and HMPREF0506_RS07320 and HMPREF0506_RS07425 and HMPREF0506_RS05535 and HMPREF0506_RS04085 and HMPREF0506_RS07660 and HMPREF0506_RS08815 and HMPREF0506_RS07605 and HMPREF0506_RS07385 and (HMPREF0506_RS10090 or WP_005721110.1) and HMPREF0506_RS05140 and HMPREF0506_RS10030 and HMPREF0506_RS07350 and HMPREF0506_RS09520 and HMPREF0506_RS07345 and HMPREF0506_RS08065 and HMPREF0506_RS02380 and HMPREF0506_RS09900 and HMPREF0506_RS07255 and HMPREF0506_RS05280 and HMPREF0506_RS02695 and HMPREF0506_RS04100 and HMPREF0506_RS07290 and HMPREF0506_RS06710 and HMPREF0506_RS07355 and HMPREF0506_RS07240 and HMPREF0506_RS04330 and HMPREF0506_RS07245 and HMPREF0506_RS08510 and HMPREF0506_RS05785 and HMPREF0506_RS04210 and HMPREF0506_RS09910 and (HMPREF0506_RS04250 or WP_005721983.1) and (HMPREF0506_RS02135 or HMPREF0506_RS07325) and HMPREF0506_RS09920 and HMPREF0506_RS05660 and unknown gene and HMPREF0506_RS07270 and HMPREF0506_RS07280 and HMPREF0506_RS04325 and HMPREF0506_RS07340 and HMPREF0506_RS07335 and HMPREF0506_RS10110 and HMPREF0506_RS07375 and HMPREF0506_RS07310 and HMPREF0506_RS06635 and HMPREF0506_RS07260 and HMPREF0506_RS07295 and HMPREF0506_RS01290 and HMPREF0506_RS01265 and HMPREF0506_RS05790 and HMPREF0506_RS05665 and HMPREF0506_RS07395 and HMPREF0506_RS04010 and HMPREF0506_RS02455 and HMPREF0506_RS08965 and HMPREF0506_RS07710 and HMPREF0506_RS07380 and HMPREF0506_RS07275 and HMPREF0506_RS02565 and HMPREF0506_RS02700 and HMPREF0506_RS05310 and HMPREF0506_RS07330 and HMPREF0506_RS07705 and HMPREF0506_RS09510 and HMPREF0506_RS07420 and HMPREF0506_RS07305 and HMPREF0506_RS07600 and HMPREF0506_RS07285

4. RNA transcription
   => RNA transcription  (cytoplasm)
   Genes: (WP_005720417.1 or WP_005719349.1 or HMPREF0506_RS04150) and HMPREF0506_RS07390 and HMPREF0506_RS07225 and HMPREF0506_RS06870 and (HMPREF0506_RS05265 or rpoD [WP_005719716.1]) and HMPREF0506_RS07230 and HMPREF0506_RS07780 and (HMPREF0506_RS08810 or WP_005720766.1) and HMPREF0506_RS04090 and unknown genes and HMPREF0506_RS03960 and HMPREF0506_RS07775

Boundary reactions, cytoplasm, leaves the system: 2-(Hydroxymethyl)phenol; 4-Hydroxy-benzyl alcohol; 5-deoxyribose; Hydroquinone; Sodium; KDO(2)-lipid IV(A) with laurate; teichuronic acid (GlcA + GalNac, 45 repeating unit).

Boundary reactions, cytoplasm, both ways: 4,5-dihydroxy-2,3-pentanedione; Produced biomass; Peptidoglycan polymer (n-1 subunits).

Boundary reactions, extracellular, both ways: 4-Amino-5-hydroxymethyl-2-methylpyrimidine; 4-hydroxybenzoate; 7-Aminoclonazepam; chenodeoxycholate; Acetate; N-acetyl-D-glucosamine; 2-Oxoglutarate; D-alanine; L-alanine; L-alanyl-L-aspartate; L-alanyl-L-glutamine; L-alanyl-L-glutamate; L-alanylglycine; L-alanyl-L-histidine; L-alanyl-L-leucine; L-alanyl-L-threonine; 7-Amino Nitrozepam; L-arabinose; Arbutin; L-arginine; arsenite; arsenate; calcium(2+); Cadmium; cellobiose; L-cysteinylglycine; Chloramphenicol; Cholate; Chloride; Carbon dioxide; Co2+; Cu2+; Clonazepam; deoxycholic acid; Dextrin; glycochenodeoxycholate; 1,4-Dihydroxy-2-naphthoate; Fe3+; Folate; D-Fructose; D-Galactose; galactitol; D-Glucosamine; glycocholate; D-glucose; L-glutamine; Glycine; Glycyl-L-asparagine; Glycyl-L-aspartate; Glycerol; Glycerol 3-phosphate; Gly-Cys; Glycyl-L-glutamine; Glycyl-L-glutamate; Glycylleucine; Glycyl-L-methionine; Glycylphenylalanine; Glycylproline; Glycyl-L-tyrosine; proton; Water; Hg2+; L-histidine; Hypoxanthine; L-isoleucine; potassium; D-lactate; L-lactate; Lactulose; Lactose; L-leucine; L-lysine; L-malate; Maltose; Maltohexaose; maltotriose; D-Mannose; mannotriose (beta-1,4); D-Methionine; L-methionine; L-methionyl-L-alanine; L-methionine-R-sulfoxide; L-Methionine Sulfoxide; magnesium; Mn2+; D-Mannitol; Menaquinone 7; Sodium; Nitrosochloramphenicol; Ammonium; NMN; Nitrazepam, Benzalin, Neozepam; O2; octadecanoate (n-C18:0); Lead; L-phenylalanine; Protoheme; hydrogenphosphate; (R)-Pantothenate; L-proline; Putrescine; Pyridoxine; Ubiquinone-8; Riboflavin; Salicin; D-glucitol; D-serine; L-serine; Siroheme; sulfate; Spermidine; Stachyose; Succinate; Sucrose; Taurine; taurocholate; taurochenodeoxycholate; Taurodeoxycholic acid; Thiamin; Trehalose; L-tryptophan; L-tyrosine; uracil; L-valine; Xanthine; Zinc.

Genes: HMPREF0506_RS10320, HMPREF0506_RS02690, WP_005720234.1, HMPREF0506_RS06920, HMPREF0506_RS09870, HMPREF0506_RS08250, HMPREF0506_RS09905, WP_005721894.1, HMPREF0506_RS05030, HMPREF0506_RS06795, HMPREF0506_RS05565, HMPREF0506_RS04145, HMPREF0506_RS09890, WP_005721039.1, HMPREF0506_RS06725, HMPREF0506_RS08555, HMPREF0506_RS09500, HMPREF0506_RS04255, HMPREF0506_RS06755, E6A57_RS05135, WP_005719718.1, HMPREF0506_RS05270, HMPREF0506_RS06760, HMPREF0506_RS08210, HMPREF0506_RS09495, HMPREF0506_RS09875, WP_005721040.1, HMPREF0506_RS09895, HMPREF0506_RS05035, HMPREF0506_RS07315, HMPREF0506_RS06630, HMPREF0506_RS07300, HMPREF0506_RS09515, HMPREF0506_RS08930, HMPREF0506_RS01170, HMPREF0506_RS07265, HMPREF0506_RS05275, HMPREF0506_RS10315, HMPREF0506_RS07320, HMPREF0506_RS07425, HMPREF0506_RS05535, HMPREF0506_RS04085, HMPREF0506_RS07660, HMPREF0506_RS08815, HMPREF0506_RS07605, HMPREF0506_RS07385, HMPREF0506_RS10090, WP_005721110.1, HMPREF0506_RS05140, HMPREF0506_RS10030, HMPREF0506_RS07350, HMPREF0506_RS09520, HMPREF0506_RS07345, HMPREF0506_RS08065, HMPREF0506_RS02380, HMPREF0506_RS09900, HMPREF0506_RS07255, HMPREF0506_RS05280, HMPREF0506_RS02695, HMPREF0506_RS04100, HMPREF0506_RS07290, HMPREF0506_RS06710, HMPREF0506_RS07355, HMPREF0506_RS07240, HMPREF0506_RS04330, HMPREF0506_RS07245, HMPREF0506_RS08510, HMPREF0506_RS05785, HMPREF0506_RS04210, HMPREF0506_RS09910, HMPREF0506_RS04250, WP_005721983.1, HMPREF0506_RS02135, HMPREF0506_RS07325, HMPREF0506_RS09920, HMPREF0506_RS05660, HMPREF0506_RS07270, HMPREF0506_RS07280, HMPREF0506_RS04325, HMPREF0506_RS07340, HMPREF0506_RS07335, HMPREF0506_RS10110, HMPREF0506_RS07375, HMPREF0506_RS07310, HMPREF0506_RS06635, HMPREF0506_RS07260, HMPREF0506_RS07295, HMPREF0506_RS01290, HMPREF0506_RS01265, HMPREF0506_RS05790, HMPREF0506_RS05665, HMPREF0506_RS07395, HMPREF0506_RS04010, HMPREF0506_RS02455, HMPREF0506_RS08965, HMPREF0506_RS07710, HMPREF0506_RS07380, HMPREF0506_RS07275, HMPREF0506_RS02565, HMPREF0506_RS02700, HMPREF0506_RS05310, HMPREF0506_RS07330, HMPREF0506_RS07705, HMPREF0506_RS09510, HMPREF0506_RS07420, HMPREF0506_RS07305, HMPREF0506_RS07600, HMPREF0506_RS07285, WP_005720417.1, WP_005719349.1, HMPREF0506_RS04150, HMPREF0506_RS07390, HMPREF0506_RS07225, HMPREF0506_RS06870, HMPREF0506_RS05265, rpoD, HMPREF0506_RS07230, HMPREF0506_RS07780, HMPREF0506_RS08810, WP_005720766.1, HMPREF0506_RS04090, HMPREF0506_RS03960, HMPREF0506_RS07775